One subsystem of Path2Models BMID000000140904, a genome-scale metabolic model of Rickettsia rickettsii str. Brazil: 19 reactions and 9 genes.
The model assigns no subsystems; reactions are grouped by the KEGG pathway of their KEGG reaction, so a group may be only a fragment of its pathway. Arrows are two-way because the pipeline did not curate directions.

reaction | equation | compartment | EC | gene rule | PMID
S-adenosyl-L-methionine:3-(all-trans-octaprenyl)benzene-1,2-diol 2-O-methyltransferase | H(+) + 2-methoxy-6-(all-trans-octaprenyl)phenol + S-adenosyl-L-homocysteine <-> S-adenosyl-L-methionine + 3-(all-trans-octaprenyl)benzene-1,2-diol | intracellular | 2.1.1.222, 2.1.1.64 | RPN_01690 | -
R04987 | 3-(all-trans-octaprenyl)benzene-1,2-diol + H2O + NADP(+) <-> H(+) + 2-octaprenylphenol + dioxygen + NADPH | intracellular | 1.14.13.- | RPN_01260 | -
3-octaprenyl-4-hydroxybenzoate carboxy-lyase | H(+) + 4-hydroxy-3-octaprenylbenzoate <-> CO(2) + 2-octaprenylphenol | intracellular | 4.1.1.- | RPN_00015 or RPN_02470 | -
4-hydroxy-3-polyprenylbenzoate carboxy-lyase | H(+) + 4-Hydroxy-3-polyprenylbenzoate <-> CO(2) + 2-Polyprenylphenol | intracellular | 4.1.1.- | RPN_00015 or RPN_02470 | -
2-polyprenylphenol,NADPH:oxygen oxidoreductase (6-hydroxylating) | H2O + NADP(+) + 2-Polyprenyl-6-hydroxyphenol <-> H(+) + dioxygen + 2-Polyprenylphenol + NADPH | intracellular | - | RPN_01260 | -
R08775 | H2O + NADP(+) + 2-Polyprenyl-3-methyl-5-hydroxy-6-methoxy-1,4-benzoquinone <-> H(+) + dioxygen + NADPH + 2-Polyprenyl-3-methyl-6-methoxy-1,4-benzoquinone | intracellular | 1.14.13.- | RPN_05545 | -
R08774 | S-adenosyl-L-homocysteine + 2-Polyprenyl-3-methyl-6-methoxy-1,4-benzoquinone <-> S-adenosyl-L-methionine + 2-Polyprenyl-6-methoxy-1,4-benzoquinone | intracellular | 2.1.1.201 | RPN_01255 | -
R08773 | H2O + 2-Polyprenyl-6-methoxy-1,4-benzoquinone <-> dioxygen + 2-Polyprenyl-6-methoxyphenol | intracellular | 1.14.13.- | RPN_02280 | -
S-adenosyl-L-methionine:3-polyprenylcatechol 1-O-methyltransferase | H(+) + S-adenosyl-L-homocysteine + 2-Polyprenyl-6-methoxyphenol <-> S-adenosyl-L-methionine + 2-Polyprenyl-6-hydroxyphenol | intracellular | 2.1.1.222 | RPN_01690 | -
R08781 | S-adenosyl-L-homocysteine + Ubiquinone <-> S-adenosyl-L-methionine + 2-Polyprenyl-3-methyl-5-hydroxy-6-methoxy-1,4-benzoquinone | intracellular | 2.1.1.114, 2.1.1.64 | RPN_01690 | -
R05614 | H(+) + S-adenosyl-L-homocysteine + Ubiquinone-8 <-> S-adenosyl-L-methionine + 5-hydroxy-6-methoxy-3-methyl-2-octaprenyl-1,4-benzoquinone | intracellular | 2.1.1.64 | RPN_01690 | -
R06859 | H(+) + Phylloquinone + S-adenosyl-L-homocysteine <-> S-adenosyl-L-methionine + demethylphylloquinone | intracellular | 2.1.1.163 | RPN_01255 | -
S-adenosyl-L-methione:demethylmenaquinone methyltransferase | H(+) + S-adenosyl-L-homocysteine + Menaquinone <-> S-adenosyl-L-methionine + 2-Demethylmenaquinone | intracellular | 2.1.1.163 | RPN_01255 | -
methyltransferase | H(+) + S-adenosyl-L-homocysteine + 2-Octaprenyl-3-methyl-6-methoxy-1,4-benzoquinone <-> S-adenosyl-L-methionine + 6-methoxy-2-octaprenyl-1,4-benzoquinone | intracellular | 2.1.1.163, 2.1.1.201 | RPN_01255 | -
R04989 | 2-methoxy-6-(all-trans-octaprenyl)phenol + dioxygen + NADPH <-> 6-methoxy-2-octaprenyl-1,4-benzoquinone + H2O + NADP(+) | intracellular | 1.14.13.- | RPN_02280 | -
R04984 | H(+) + H2O + NADP(+) + 2-Hexaprenyl-3-methyl-5-hydroxy-6-methoxy-1,4-benzoquinone <-> H(+) + dioxygen + NADPH + 2-Hexaprenyl-3-methyl-6-methoxy-1,4-benzoquinone | intracellular | 1.14.13.- | RPN_05545 | -
L-tyrosine:2-oxoglutarate aminotransferase | 2-oxoglutarate + L-tyrosine zwitterion <-> 3-(4-hydroxyphenyl)pyruvate + L-glutamate | intracellular | 2.6.1.1, 2.6.1.5, 2.6.1.57, 2.6.1.9 | RPN_06205 | -
Polyisopentenylpyrolinate:4-hydroxybenzoate nonaprenyltransferase | H(+) + diphosphate(3-) + 4-Hydroxy-3-polyprenylbenzoate <-> 4-hydroxybenzoate + all-trans-Polyprenyl diphosphate | intracellular | 2.5.1.-, 2.5.1.39 | RPN_01170 | -
all-trans-octaprenyl-diphosphate:4-hydroxybenzoate 3-octaprenyltransferase | 4-hydroxybenzoate + all-trans-Octaprenyl diphosphate <-> diphosphate(3-) + 4-hydroxy-3-octaprenylbenzoate | intracellular | 2.5.1.-, 2.5.1.39 | RPN_01170 | -

Subsystem: Ubiquinone and other terpenoid-quinone biosynthesis